Cyanoamino acid metabolism - Ralstonia pickettii 12J
KEGG pathway rpi00460
Organism: Ralstonia pickettii 12J (Prokaryotes > Bacteria > Betaproteobacteria > Ralstonia)
Projected from a reference pathway through KEGG orthologs, so not all of it need apply to this organism.
Class: Metabolism > Metabolism of other amino acids

[Reactions]
- L-Asparagine => L-Aspartate. L-Asparagine + H2O <=> L-Aspartate + Ammonia (R00485, EC 3.5.1.1). Catalysed by L-asparaginase: Rpic_1181; L-asparaginase / beta-aspartyl-peptidase: Rpic_1251.
- 3-Cyano-L-alanine => gamma-Glutamyl-beta-cyanoalanine. 3-Cyano-L-alanine + L-Glutamate <=> gamma-Glutamyl-beta-cyanoalanine + H2O (R03970, EC 2.3.2.2). Catalysed by gamma-glutamyltranspeptidase / glutathione hydrolase: Rpic_2766, Rpic_4299.
- 3-Aminopropiononitrile => gamma-Glutamyl-beta-aminopropiononitrile. 3-Aminopropiononitrile + L-Glutamate <=> gamma-Glutamyl-beta-aminopropiononitrile + H2O (R03971, EC 2.3.2.2). Catalysed by gamma-glutamyltranspeptidase / glutathione hydrolase: Rpic_2766, Rpic_4299.
- Glycine <=> L-Serine. 5,10-Methylenetetrahydrofolate + Glycine + H2O <=> Tetrahydrofolate + L-Serine (R00945, EC 2.1.2.1). Catalysed by glycine hydroxymethyltransferase: Rpic_0678.
